One subsystem of GCA_040096145.1 (dienerlab/2026_strain_course), a genome-scale metabolic model of an organism or community that the file does not name: 6 reactions and 7 genes.

reaction | equation | compartment | EC | gene rule | PMID
alanine racemase | L-Alanine <-> D-Alanine | cytosol | 5.1.1.10, 5.1.1.1 | JBBMFH010000003_1_7 or JBBMFH010000004_1_122 or JBBMFH010000004_1_63 or JBBMFH010000007_1_35 or JBBMFH010000013_1_6 or JBBMFH010000016_1_8 or JBBMFH010000030_1_15 | -
glutamine racemase | L-Glutamine <-> D-Glutamine | cytosol | 5.1.1.10, 5.1.1.1 | JBBMFH010000003_1_7 or JBBMFH010000004_1_122 or JBBMFH010000004_1_63 or JBBMFH010000007_1_35 or JBBMFH010000013_1_6 or JBBMFH010000016_1_8 or JBBMFH010000030_1_15 | -
serine racemase | L-Serine <-> D-Serine | cytosol | 5.1.1.10, 5.1.1.1 | JBBMFH010000003_1_7 or JBBMFH010000004_1_122 or JBBMFH010000004_1_63 or JBBMFH010000007_1_35 or JBBMFH010000013_1_6 or JBBMFH010000016_1_8 or JBBMFH010000030_1_15 | -
ornithine racemase | Ornithine <-> D-Ornithine | cytosol | 5.1.1.10, 5.1.1.1 | JBBMFH010000003_1_7 or JBBMFH010000004_1_122 or JBBMFH010000004_1_63 or JBBMFH010000007_1_35 or JBBMFH010000013_1_6 or JBBMFH010000016_1_8 or JBBMFH010000030_1_15 | -
2-Amino-3-mercaptopropionic acid racemase | L-Cysteine <-> D-Cysteine | cytosol | 5.1.1.10, 5.1.1.1 | JBBMFH010000003_1_7 or JBBMFH010000004_1_122 or JBBMFH010000004_1_63 or JBBMFH010000007_1_35 or JBBMFH010000013_1_6 or JBBMFH010000016_1_8 or JBBMFH010000030_1_15 | -
amino-acid racemase | L-Amino acid <-> D-Amino acid | cytosol | 5.1.1.10, 5.1.1.1 | JBBMFH010000003_1_7 or JBBMFH010000004_1_122 or JBBMFH010000004_1_63 or JBBMFH010000007_1_35 or JBBMFH010000013_1_6 or JBBMFH010000016_1_8 or JBBMFH010000030_1_15 | -

Subsystem: PWY-8072